Folate biosynthesis in Lacticaseibacillus rhamnosus
Subsystem of Lactobacillus rhamnosus LMS2-1 (Tjmoutinho/Lactobacillus), a genome-scale metabolic model of Lacticaseibacillus rhamnosus. It holds 4 reactions and 2 genes.
The model file names no subsystems; reactions are grouped by the subsystem or pathway that their identifiers have in BiGG, VMH, KEGG or MetaCyc, so a group may be only a fragment of its pathway.

reaction | equation | compartment | EC | gene rule | PMID
rxn01313_c: 5,6,7,8-tetrahydrobiopterin:NAD+ oxidoreductase | NADH + H+ + Dihydrobiopterin <-> NAD + Tetrahydrobiopterin | cytosol | 1.5.1.34, 1.6.99.7 | 525361_._3_._peg_._384 | -
rxn01314_c: 5,6,7,8-tetrahydrobiopterin:NADP+ oxidoreductase | NADPH + H+ + Dihydrobiopterin <-> NADP + Tetrahydrobiopterin | cytosol | 1.5.1.34 | 525361_._3_._peg_._384 | -
rxn01603_c: 7,8-dihydropteroate:L-glutamate ligase (ADP-forming) | ATP + L-Glutamate + Dihydropteroate -> ADP + Phosphate + H+ + Dihydrofolate | cytosol | 6.3.2.12, 6.3.2.17 | 525361_._3_._peg_._206 and 525361_._3_._peg_._206 | -
rxn00689_c: Tetrahydrofolate:L-glutamate gamma-ligase (ADP-forming) | ATP + L-Glutamate + Tetrahydrofolate -> ADP + Phosphate + H+ + THF-L-glutamate | cytosol | 6.3.2.17 | 525361_._3_._peg_._206 and 525361_._3_._peg_._206 | -